Cysteine and Methionine Metabolism in an organism or community that the file does not name
Subsystem of iCce806 (desmondlun/MOST), a genome-scale metabolic model of an organism or community that the file does not name. It holds 12 reactions and 17 genes.

reaction | equation | compartment | EC | gene rule | PMID
Cysteinyl tRNA synthetase | ATP + L Cysteine + tRNACys HOX => AMP + L Cysteinyl tRNACys + Diphosphate | cytosol | 6.1.1.16 | (cce_4842) or (cce_0509) | -
formylmethionine_deformylase | N Formyl L methionine + H2O => Formate + L Methionine | cytosol | 3.5.1.31 | cce_4608 | -
methionine_adenosyltransferase | ATP + H2O + L Methionine => S Adenosyl L methionine + Phosphate + Diphosphate | cytosol | 2.5.1.6 | cce_1822 | -
cytosine 5 methyltransferase | S Adenosyl L methionine + Cytosine <=> 5 Methylcytosine + S Adenosyl L homocysteine + H+ | cytosol | 2.1.1.37 | (cce_4511) or (cce_3196) or (cce_1213) or (cce_4745) or (cce_3473) or (cce_3993) or (cce_2551) | -
adenosylhomocysteinase | S Adenosyl L homocysteine + H2O => Adenosine + L Homocysteine | cytosol | 3.3.1.1 | cce_0835 | -
methionine_synthase | 5 Methyltetrahydrofolate + L Homocysteine => H+ + L Methionine + 5 6 7 8 Tetrahydrofolate | cytosol | 2.1.1.13 | cce_0077 | -
Methionyl tRNA synthetase | ATP + L Methionine + tRNAMet HOX => AMP + L Methionyl tRNA Met + Diphosphate | cytosol | 6.1.1.10 | cce_1946 | -
Methionyl tRNA formyltransferase | 10 Formyltetrahydrofolate + L Methionyl tRNA Met => N Formylmethionyl tRNA + 5 6 7 8 Tetrahydrofolate | cytosol | 2.1.2.9 | cce_0949 | -
5 methyltetrahydropteroyltriglutamate homocysteine S methyltransferase | 5 Methyltetrahydropteroyltri L glutamate + L Homocysteine => L Methionine + Tetrahydropteroyltri L glutamate | cytosol | 2.1.1.14 | cce_4821 | -
Acetyl CoA L homoserine O acetyltransferase | Acetyl CoA + L Homoserine <=> O Acetyl L homoserine + CoA | cytosol | 2.3.1.31 | - | -
O acetylhomoserine thiol lyase | O Acetyl L homoserine + Hydrogen sulfide => Acetate + L Homocysteine | cytosol | 4.2.99.8 | - | -
5 methylthioadenosine phosphorylase | 5 Methylthioadenosine + Phosphate => 5 Methylthio 5 deoxy D ribose 1 phosphate + Adenine | cytosol | 2.4.2.28 | cce_1181 | -

Genes: cce_0835, cce_4842, cce_0509, cce_4511, cce_3196, cce_1213, cce_4745, cce_3473, cce_3993, cce_2551, cce_4608, cce_0949, cce_1822, cce_0077, cce_1946, cce_1181, cce_4821